Pathway: 2-Oxocarboxylic acid metabolism - Escherichia sp. E4742
KEGG pathway esz01210
Organism: Escherichia sp. E4742 (Prokaryotes > Bacteria > Enterobacteria > Escherichia)
Derived from the reference map by orthology, which does not show that the pathway is active here.
Class: Pathway map

2-Oxocarboxylic acids, also called 2-oxo acids and alpha-keto acids, are the most elementary set of metabolites that includes pyruvate (2-oxopropanoate), 2-oxobutanoate, oxaloacetate (2-oxosuccinate) and 2-oxoglutarate. This diagram illustrates the architecture of chain extension and modification reaction modules for 2-oxocarboxylic acids. The chain extension module RM001 is a tricarboxylic pathway where acetyl-CoA derived carbon is used to extend the chain length by one. The chain modification modules RM002 (including RM032) and RM033, together with a reductive amination step (RC00006 or RC00036), generate basic and branched-chain amino acids, respectively. The modification module RM030 is used in the biosynthesis of glucosinolates, a class of plant secondary metabolites, for conversion to oxime followed by addition of thio-glucose moiety. Furthermore, the chain extension from 2-oxoadipate to 2-oxosuberate is followed by coenzyme B biosynthesis in methonogenic archaea.

## Valine/isoleucine biosynthesis, pyruvate => valine / 2-oxobutanoate => isoleucine (module M00019, complete in this genome)
(1) Pyruvate => (S)-2-Acetolactate. (S)-2-Acetolactate + CO2 <=> 2 Pyruvate (R00226, EC 2.2.1.6). Catalysed by acetolactate synthase I/II/III large subunit: FEM44_09840, ilvB (FEM44_10280), ilvI (FEM44_14870); acetolactate synthase I/III small subunit: ilvN (FEM44_10285), ilvN (FEM44_14875); acetolactate synthase II small subunit: ilvM (FEM44_09835).
(2) (S)-2-Acetolactate <=> 3-Hydroxy-3-methyl-2-oxobutanoic acid (R05071, EC 1.1.1.86). Catalysed by ketol-acid reductoisomerase: ilvC (FEM44_09800).
(3) 3-Hydroxy-3-methyl-2-oxobutanoic acid => (R)-2,3-Dihydroxy-3-methylbutanoate. (R)-2,3-Dihydroxy-3-methylbutanoate + NADP+ <=> 3-Hydroxy-3-methyl-2-oxobutanoic acid + NADPH + H+ (R04440, EC 1.1.1.86). Catalysed by ketol-acid reductoisomerase: ilvC.
- Alternative to steps 2-3: (S)-2-Acetolactate => (R)-2,3-Dihydroxy-3-methylbutanoate. (R)-2,3-Dihydroxy-3-methylbutanoate + NADP+ <=> (S)-2-Acetolactate + NADPH + H+ (R04439, EC 1.1.1.86). Catalysed by ketol-acid reductoisomerase: ilvC.
(4) (R)-2,3-Dihydroxy-3-methylbutanoate => 3-Methyl-2-oxobutanoic acid. (R)-2,3-Dihydroxy-3-methylbutanoate <=> 3-Methyl-2-oxobutanoic acid + H2O (R04441, EC 4.2.1.9). Catalysed by dihydroxy-acid dehydratase: ilvD (FEM44_09825).
(5) 3-Methyl-2-oxobutanoic acid <=> L-Valine. L-Valine + 2-Oxoglutarate <=> 3-Methyl-2-oxobutanoic acid + L-Glutamate (R01214, EC 2.6.1.42). Catalysed by branched-chain amino acid aminotransferase: ilvE (FEM44_09830).
(6) New starting compound: 2-Oxobutanoate => (S)-2-Aceto-2-hydroxybutanoate. Pyruvate + 2-Oxobutanoate <=> (S)-2-Aceto-2-hydroxybutanoate + CO2 (R08648, EC 2.2.1.6). Catalysed by acetolactate synthase I/II/III large subunit: FEM44_09840, ilvB, ilvI; acetolactate synthase I/III small subunit: ilvN; acetolactate synthase II small subunit: ilvM.
(7) (S)-2-Aceto-2-hydroxybutanoate <=> (R)-3-Hydroxy-3-methyl-2-oxopentanoate (R05069, EC 1.1.1.86). Catalysed by ketol-acid reductoisomerase: ilvC.
(8) (R)-3-Hydroxy-3-methyl-2-oxopentanoate => (R)-2,3-Dihydroxy-3-methylpentanoate. (R)-2,3-Dihydroxy-3-methylpentanoate + NADP+ <=> (R)-3-Hydroxy-3-methyl-2-oxopentanoate + NADPH + H+ (R05068, EC 1.1.1.86). Catalysed by ketol-acid reductoisomerase: ilvC.
(9) (R)-2,3-Dihydroxy-3-methylpentanoate => (S)-3-Methyl-2-oxopentanoic acid. (R)-2,3-Dihydroxy-3-methylpentanoate <=> (S)-3-Methyl-2-oxopentanoic acid + H2O (R05070, EC 4.2.1.9). Catalysed by dihydroxy-acid dehydratase: ilvD.
(10) (S)-3-Methyl-2-oxopentanoic acid <=> L-Isoleucine. L-Isoleucine + 2-Oxoglutarate <=> (S)-3-Methyl-2-oxopentanoic acid + L-Glutamate (R02199, EC 2.6.1.42). Catalysed by branched-chain amino acid aminotransferase: ilvE.

## Citrate cycle, first carbon oxidation, oxaloacetate => 2-oxoglutarate (module M00010, complete in this genome)
(1) Oxaloacetate + Acetyl-CoA => Citrate. Citrate + CoA <=> Acetyl-CoA + H2O + Oxaloacetate (R00351, EC 2.3.3.1, 2.3.3.5). Catalysed by citrate synthase: gltA (FEM44_18005); 2-methylcitrate synthase: prpC (FEM44_16240).
(2) Citrate => Isocitrate. Citrate <=> cis-Aconitate + H2O (R01325, EC 4.2.1.3). Catalysed by aconitate hydratase: FEM44_18360, acnA (FEM44_21440); aconitate hydratase 2 / 2-methylisocitrate dehydratase: acnB (FEM44_15065). Then: Isocitrate <=> cis-Aconitate + H2O (R01900, EC 4.2.1.3). Catalysed by aconitate hydratase: FEM44_18360, acnA; aconitate hydratase 2 / 2-methylisocitrate dehydratase: acnB. Alternatively: Citrate <=> Isocitrate (R01324, EC 4.2.1.3). Catalysed by aconitate hydratase: FEM44_18360, acnA; aconitate hydratase 2 / 2-methylisocitrate dehydratase: acnB.
(3) Isocitrate => 2-Oxoglutarate. Isocitrate + NADP+ <=> Oxalosuccinate + NADPH + H+ (R01899, EC 1.1.1.42). Catalysed by isocitrate dehydrogenase: FEM44_20830. Then: Oxalosuccinate <=> 2-Oxoglutarate + CO2 (R00268, EC 1.1.1.42). Catalysed by isocitrate dehydrogenase: FEM44_20830. Alternatively: Isocitrate + NADP+ <=> 2-Oxoglutarate + CO2 + NADPH + H+ (R00267, EC 1.1.1.42). Catalysed by isocitrate dehydrogenase: FEM44_20830.

## Ornithine biosynthesis, glutamate => ornithine (module M00028, complete in this genome)
(1) L-Glutamate => N-Acetyl-L-glutamate. Acetyl-CoA + L-Glutamate <=> CoA + N-Acetyl-L-glutamate (R00259, EC 2.3.1.1). Catalysed by amino-acid N-acetyltransferase: FEM44_04010.
(2) N-Acetyl-L-glutamate => N-Acetyl-L-glutamate 5-phosphate. ATP + N-Acetyl-L-glutamate <=> ADP + N-Acetyl-L-glutamate 5-phosphate (R02649, EC 2.7.2.8). Catalysed by acetylglutamate kinase: argB (FEM44_11510).
(3) N-Acetyl-L-glutamate 5-phosphate => N-Acetyl-L-glutamate 5-semialdehyde. N-Acetyl-L-glutamate 5-semialdehyde + Orthophosphate + NADP+ <=> N-Acetyl-L-glutamate 5-phosphate + NADPH + H+ (R03443, EC 1.2.1.38). Catalysed by N-acetyl-gamma-glutamyl-phosphate reductase: argC (FEM44_11505).
(4) N-Acetyl-L-glutamate 5-semialdehyde => N-Acetylornithine. N-Acetylornithine + 2-Oxoglutarate <=> N-Acetyl-L-glutamate 5-semialdehyde + L-Glutamate (R02283, EC 2.6.1.11). Catalysed by acetylornithine/N-succinyldiaminopimelate aminotransferase: FEM44_07770.
(5) N-Acetylornithine => L-Ornithine. N-Acetylornithine + H2O <=> Acetate + L-Ornithine (R00669, EC 3.5.1.16). Catalysed by acetylornithine deacetylase: argE (FEM44_11490).

## Leucine biosynthesis, 2-oxoisovalerate => 2-oxoisocaproate (module M00432, complete in this genome)
(1) 3-Methyl-2-oxobutanoic acid + Acetyl-CoA => alpha-Isopropylmalate. alpha-Isopropylmalate + CoA <=> Acetyl-CoA + 3-Methyl-2-oxobutanoic acid + H2O (R01213, EC 2.3.3.13). Catalysed by 2-isopropylmalate synthase: leuA (FEM44_14855).
(2) alpha-Isopropylmalate => (2R,3S)-3-Isopropylmalate. alpha-Isopropylmalate <=> 2-Isopropylmaleate + H2O (R03968, EC 4.2.1.33). Catalysed by 3-isopropylmalate/(R)-2-methylmalate dehydratase large subunit: leuC (FEM44_14845); 3-isopropylmalate/(R)-2-methylmalate dehydratase small subunit: leuD (FEM44_14840). Then: (2R,3S)-3-Isopropylmalate <=> 2-Isopropylmaleate + H2O (R04001, EC 4.2.1.33). Catalysed by 3-isopropylmalate/(R)-2-methylmalate dehydratase large subunit: leuC; 3-isopropylmalate/(R)-2-methylmalate dehydratase small subunit: leuD.
(3) (2R,3S)-3-Isopropylmalate => 4-Methyl-2-oxopentanoate. (2R,3S)-3-Isopropylmalate + NAD+ <=> (2S)-2-Isopropyl-3-oxosuccinate + NADH + H+ (R04426, EC 1.1.1.85). Catalysed by 3-isopropylmalate dehydrogenase: leuB (FEM44_14850). Then: 4-Methyl-2-oxopentanoate + CO2 <=> (2S)-2-Isopropyl-3-oxosuccinate (R01652). Non-enzymatic.

## Pyruvate oxidation, pyruvate => acetyl-CoA (module M00307, complete in this genome)
(1) Pyruvate + Thiamin diphosphate => 2-(alpha-Hydroxyethyl)thiamine diphosphate. Pyruvate + Thiamin diphosphate <=> 2-(alpha-Hydroxyethyl)thiamine diphosphate + CO2 (R00014, EC 1.2.4.1, 2.2.1.6). Catalysed by pyruvate dehydrogenase E1 component: aceE (FEM44_15045); acetolactate synthase I/II/III large subunit: FEM44_09840, ilvB, ilvI; acetolactate synthase I/III small subunit: ilvN; acetolactate synthase II small subunit: ilvM.
(2) 2-(alpha-Hydroxyethyl)thiamine diphosphate + Enzyme N6-(lipoyl)lysine <=> [Dihydrolipoyllysine-residue acetyltransferase] S-acetyldihydrolipoyllysine + Thiamin diphosphate (R03270, EC 1.2.4.1). Catalysed by pyruvate dehydrogenase E1 component: aceE.
(3) [Dihydrolipoyllysine-residue acetyltransferase] S-acetyldihydrolipoyllysine => Acetyl-CoA + Enzyme N6-(dihydrolipoyl)lysine. Acetyl-CoA + Enzyme N6-(dihydrolipoyl)lysine <=> CoA + [Dihydrolipoyllysine-residue acetyltransferase] S-acetyldihydrolipoyllysine (R02569, EC 2.3.1.12). Catalysed by pyruvate dehydrogenase E2 component (dihydrolipoyllysine-residue acetyltransferase): aceF (FEM44_15050).
- Alternative to steps 1-3: Pyruvate => Acetyl-CoA. Pyruvate + CoA + NAD+ <=> Acetyl-CoA + CO2 + NADH + H+ (R00209, EC 1.2.1.104). Catalysed by pyruvate dehydrogenase E1 component: aceE; dihydrolipoyl dehydrogenase: lpdA (FEM44_15055); pyruvate dehydrogenase E2 component (dihydrolipoyllysine-residue acetyltransferase): aceF. Alternatively: 2 Reduced ferredoxin + Acetyl-CoA + CO2 + 2 H+ <=> 2 Oxidized ferredoxin + Pyruvate + CoA (R01196, EC 1.2.7.1). Catalysed by pyruvate-ferredoxin/flavodoxin oxidoreductase: nifJ (FEM44_22120). Alternatively: Pyruvate + CoA + Oxidized flavodoxin <=> Acetyl-CoA + CO2 + Reduced flavodoxin (R10866, EC 1.2.8.1). Catalysed by pyruvate-ferredoxin/flavodoxin oxidoreductase: nifJ.
(4) Enzyme N6-(dihydrolipoyl)lysine => Enzyme N6-(lipoyl)lysine. Enzyme N6-(dihydrolipoyl)lysine + NAD+ <=> Enzyme N6-(lipoyl)lysine + NADH + H+ (R07618, EC 1.8.1.4). Catalysed by dihydrolipoyl dehydrogenase: lpdA.

## Isoleucine biosynthesis, pyruvate => 2-oxobutanoate (module M00535, partly present)
(1) Pyruvate => (R)-2-Methylmalate. Reaction R07399. No gene is listed for this step.
(2) (R)-2-Methylmalate => 2-Methylmaleate. (R)-2-Methylmalate <=> 2-Methylmaleate + H2O (R03896, EC 4.2.1.35). Catalysed by 3-isopropylmalate/(R)-2-methylmalate dehydratase large subunit: leuC; 3-isopropylmalate/(R)-2-methylmalate dehydratase small subunit: leuD.
(3) 2-Methylmaleate => D-erythro-3-Methylmalate. 2-Methylmaleate + H2O <=> D-erythro-3-Methylmalate (R03898, EC 4.2.1.35). Catalysed by 3-isopropylmalate/(R)-2-methylmalate dehydratase large subunit: leuC; 3-isopropylmalate/(R)-2-methylmalate dehydratase small subunit: leuD.
(4) D-erythro-3-Methylmalate => 2-Oxobutanoate. 2-Oxobutanoate + CO2 + NADH + H+ <=> D-erythro-3-Methylmalate + NAD+ (R00994, EC 1.1.1.85). Catalysed by 3-isopropylmalate dehydrogenase: leuB.

## Further reactions
- L-Aspartate => 4-Phospho-L-aspartate. ATP + L-Aspartate <=> ADP + 4-Phospho-L-aspartate (R00480, EC 2.7.2.4). Catalysed by aspartate kinase: lysC (FEM44_12000).
- 4-Phospho-L-aspartate => L-Aspartate 4-semialdehyde. L-Aspartate 4-semialdehyde + Orthophosphate + NADP+ <=> 4-Phospho-L-aspartate + NADPH + H+ (R02291, EC 1.2.1.11). Catalysed by aspartate-semialdehyde dehydrogenase: asd (FEM44_08135).
- 2-Oxoglutarate <=> L-Glutamate. L-Alanine + 2-Oxoglutarate <=> Pyruvate + L-Glutamate (R00258, EC 2.6.1.2). Catalysed by alanine-synthesizing transaminase: FEM44_01630.
- Links 2-Oxoglutarate + L-Phenylalanine and L-Glutamate + Phenylpyruvate. L-Phenylalanine + 2-Oxoglutarate <=> Phenylpyruvate + L-Glutamate (R00694, EC 2.6.1.1). Catalysed by aspartate aminotransferase: FEM44_19215.
- Links 2-Oxoglutarate + L-Tyrosine and L-Glutamate + 3-(4-Hydroxyphenyl)pyruvate. L-Tyrosine + 2-Oxoglutarate <=> 3-(4-Hydroxyphenyl)pyruvate + L-Glutamate (R00734, EC 2.6.1.1). Catalysed by aspartate aminotransferase: FEM44_19215.
- 2-Oxoglutarate => Succinyl-CoA. 2-Oxoglutarate + CoA + NAD+ <=> Succinyl-CoA + CO2 + NADH + H+ (R08549, EC 1.2.1.105). Catalysed by 2-oxoglutarate dehydrogenase E1 component: sucA (FEM44_18035); dihydrolipoyl dehydrogenase: lpdA; 2-oxoglutarate dehydrogenase E2 component (dihydrolipoamide succinyltransferase): odhB (FEM44_18040).
- 2-Oxoadipate => Glutaryl-CoA. 2-Oxoadipate + CoA + NAD+ <=> Glutaryl-CoA + CO2 + NADH + H+ (R01933, EC 1.2.1.-). Catalysed by dihydrolipoyl dehydrogenase: lpdA; 2-oxoglutarate dehydrogenase E2 component (dihydrolipoamide succinyltransferase): odhB.
- 3-Methyl-2-oxobutanoic acid => 2-Methylpropanoyl-CoA. 3-Methyl-2-oxobutanoic acid + CoA + NAD+ <=> 2-Methylpropanoyl-CoA + CO2 + NADH + H+ (R01210, EC 1.2.1.25). Catalysed by dihydrolipoyl dehydrogenase: lpdA.
- 2-Oxobutanoate <=> (S)-2-Aminobutanoate. (S)-2-Aminobutanoate + 2-Oxoglutarate <=> 2-Oxobutanoate + L-Glutamate (R10991, EC 2.6.1.42). Catalysed by branched-chain amino acid aminotransferase: ilvE.
- (S)-3-Methyl-2-oxopentanoic acid => (S)-2-Methylbutanoyl-CoA. (S)-3-Methyl-2-oxopentanoic acid + CoA + NAD+ <=> (S)-2-Methylbutanoyl-CoA + CO2 + NADH + H+ (R03171, EC 1.2.1.25). Catalysed by dihydrolipoyl dehydrogenase: lpdA.
- Oxaloacetate <=> L-Aspartate. L-Aspartate + 2-Oxoglutarate <=> Oxaloacetate + L-Glutamate (R00355, EC 2.6.1.1). Catalysed by aspartate aminotransferase: FEM44_19215.
- alpha-Isopropylmalate => (2R,3S)-3-Isopropylmalate. (2R,3S)-3-Isopropylmalate <=> alpha-Isopropylmalate (R10170, EC 4.2.1.33). Catalysed by 3-isopropylmalate/(R)-2-methylmalate dehydratase large subunit: leuC; 3-isopropylmalate/(R)-2-methylmalate dehydratase small subunit: leuD.
- (2R,3S)-3-Isopropylmalate => 4-Methyl-2-oxopentanoate. (2R,3S)-3-Isopropylmalate + NAD+ <=> 4-Methyl-2-oxopentanoate + CO2 + NADH + H+ (R10052, EC 1.1.1.85). Catalysed by 3-isopropylmalate dehydrogenase: leuB.
- 4-Methyl-2-oxopentanoate <=> L-Leucine. L-Leucine + 2-Oxoglutarate <=> 4-Methyl-2-oxopentanoate + L-Glutamate (R01090, EC 2.6.1.42). Catalysed by branched-chain amino acid aminotransferase: ilvE.
- 4-Methyl-2-oxopentanoate => 3-Methylbutanoyl-CoA. 4-Methyl-2-oxopentanoate + CoA + NAD+ <=> 3-Methylbutanoyl-CoA + CO2 + NADH + H+ (R01651, EC 1.2.1.25). Catalysed by dihydrolipoyl dehydrogenase: lpdA.
- 2-(2'-Methylthio)ethylmalic acid <=> 3-(2'-Methylthio)ethylmalic acid (R08620, EC 4.2.1.170). Catalysed by 3-isopropylmalate/(R)-2-methylmalate dehydratase large subunit: leuC.
- Links 2-Oxo-5-methylthiopentanoic acid and Homomethionine. 2-Oxo-5-methylthiopentanoic acid + L-Amino acid <=> Homomethionine + 2-Oxo acid (R08622, EC 2.6.1.-). Catalysed by branched-chain amino acid aminotransferase: ilvE.
- 2-(3'-Methylthio)propylmalic acid <=> 3-(3'-Methylthio)propylmalic acid (R08624, EC 4.2.1.170). Catalysed by 3-isopropylmalate/(R)-2-methylmalate dehydratase large subunit: leuC.
- Links 2-Oxo-6-methylthiohexanoic acid and Dihomomethionine. 2-Oxo-6-methylthiohexanoic acid + L-Amino acid <=> Dihomomethionine + 2-Oxo acid (R08626, EC 2.6.1.-). Catalysed by branched-chain amino acid aminotransferase: ilvE.
- 2-(4'-Methylthio)butylmalic acid <=> 3-(4'-Methylthio)butylmalic acid (R08628, EC 4.2.1.170). Catalysed by 3-isopropylmalate/(R)-2-methylmalate dehydratase large subunit: leuC.
- 2-(5'-Methylthio)pentylmalic acid <=> 3-(5'-Methylthio)pentylmalic acid (R08634, EC 4.2.1.170). Catalysed by 3-isopropylmalate/(R)-2-methylmalate dehydratase large subunit: leuC.
- 2-(6'-Methylthio)hexylmalic acid <=> 3-(6'-Methylthio)hexylmalic acid (R08641, EC 4.2.1.170). Catalysed by 3-isopropylmalate/(R)-2-methylmalate dehydratase large subunit: leuC.
- 2-(7'-Methylthio)heptylmalic acid <=> 3-(7'-Methylthio)heptylmalic acid (R08645, EC 4.2.1.170). Catalysed by 3-isopropylmalate/(R)-2-methylmalate dehydratase large subunit: leuC.

## Modules complete in this genome
- Valine/isoleucine biosynthesis, pyruvate => valine / 2-oxobutanoate => isoleucine (M00019)
- Ornithine biosynthesis, glutamate => ornithine (M00028)
- Citrate cycle, first carbon oxidation, oxaloacetate => 2-oxoglutarate (M00010)
- Citrate cycle, second carbon oxidation, 2-oxoglutarate => oxaloacetate (M00011)
- Leucine biosynthesis, 2-oxoisovalerate => 2-oxoisocaproate (M00432)
- Pyruvate oxidation, pyruvate => acetyl-CoA (M00307)
